# Metabolic pathways - Devosia oryziradicis (part 2 of 7)
KEGG pathway doy01100
Organism: Devosia oryziradicis (Prokaryotes > Bacteria > Alphaproteobacteria > Devosia)
Projected from a reference pathway through KEGG orthologs, so not all of it need apply to this organism.

Lysine biosynthesis, succinyl-DAP pathway, aspartate => lysine (module M00016, complete in this genome)
8. LL-2,6-Diaminoheptanedioate <=> meso-2,6-Diaminoheptanedioate (R02735, EC 5.1.1.7). Catalysed by diaminopimelate epimerase: JI749_03295.
9. meso-2,6-Diaminoheptanedioate <=> L-Lysine. meso-2,6-Diaminoheptanedioate <=> L-Lysine + CO2 (R00451, EC 4.1.1.20). Catalysed by diaminopimelate decarboxylase: lysA (JI749_04355).

Gluconeogenesis, oxaloacetate => fructose-6P (module M00003, complete in this genome)
1. Oxaloacetate <=> Phosphoenolpyruvate. ATP + Oxaloacetate <=> ADP + Phosphoenolpyruvate + CO2 (R00341, EC 4.1.1.49). Catalysed by phosphoenolpyruvate carboxykinase (ATP): pckA (JI749_00950).
2. Phosphoenolpyruvate <=> 2-Phospho-D-glycerate. 2-Phospho-D-glycerate <=> Phosphoenolpyruvate + H2O (R00658, EC 4.2.1.11). Catalysed by enolase 1/2/3: eno (JI749_11320).
3. 2-Phospho-D-glycerate <=> 3-Phospho-D-glycerate (R01518, EC 5.4.2.11). Catalysed by 2,3-bisphosphoglycerate-dependent phosphoglycerate mutase: JI749_02765.
4. 3-Phospho-D-glycerate <=> 3-Phospho-D-glyceroyl phosphate. ATP + 3-Phospho-D-glycerate <=> ADP + 3-Phospho-D-glyceroyl phosphate (R01512, EC 2.7.2.3). Catalysed by phosphoglycerate kinase: JI749_05990.
5. 3-Phospho-D-glyceroyl phosphate <=> D-Glyceraldehyde 3-phosphate. D-Glyceraldehyde 3-phosphate + Orthophosphate + NAD+ <=> 3-Phospho-D-glyceroyl phosphate + NADH + H+ (R01061, EC 1.2.1.12). Catalysed by glyceraldehyde 3-phosphate dehydrogenase (phosphorylating): gap (JI749_06000).
6. D-Glyceraldehyde 3-phosphate <=> Glycerone phosphate (R01015, EC 5.3.1.1). Catalysed by triosephosphate isomerase (TIM): JI749_11280.
7. Glycerone phosphate + D-Glyceraldehyde 3-phosphate <=> D-Fructose 1,6-bisphosphate. D-Fructose 1,6-bisphosphate <=> Glycerone phosphate + D-Glyceraldehyde 3-phosphate (R01068, EC 4.1.2.13). Catalysed by fructose-bisphosphate aldolase, class I: JI749_05985.
8. D-Fructose 1,6-bisphosphate <=> D-Fructose 6-phosphate. D-Fructose 1,6-bisphosphate + H2O <=> D-Fructose 6-phosphate + Orthophosphate (R00762, EC 3.1.3.11). Catalysed by fructose-1,6-bisphosphatase I: JI749_14470; fructose-1,6-bisphosphatase II / sedoheptulose-1,7-bisphosphatase: glpX (JI749_13180).

Shikimate pathway, phosphoenolpyruvate + erythrose-4P => chorismate (module M00022, complete in this genome)
1. Phosphoenolpyruvate + D-Erythrose 4-phosphate <=> 2-Dehydro-3-deoxy-D-arabino-heptonate 7-phosphate. Phosphoenolpyruvate + D-Erythrose 4-phosphate + H2O <=> 2-Dehydro-3-deoxy-D-arabino-heptonate 7-phosphate + Orthophosphate (R01826, EC 2.5.1.54). Catalysed by 3-deoxy-7-phosphoheptulonate synthase: JI749_08390, JI749_14575.
2. 2-Dehydro-3-deoxy-D-arabino-heptonate 7-phosphate <=> 3-Dehydroquinate. 2-Dehydro-3-deoxy-D-arabino-heptonate 7-phosphate <=> 3-Dehydroquinate + Orthophosphate (R03083, EC 4.2.3.4). Catalysed by 3-dehydroquinate synthase: JI749_04620.
3. 3-Dehydroquinate <=> 3-Dehydroshikimate. 3-Dehydroquinate <=> 3-Dehydroshikimate + H2O (R03084, EC 4.2.1.10). Catalysed by 3-dehydroquinate dehydratase II: aroQ (JI749_12245).
4. 3-Dehydroshikimate <=> Shikimate. Shikimate + NADP+ <=> 3-Dehydroshikimate + NADPH + H+ (R02413, EC 1.1.1.25). Catalysed by shikimate dehydrogenase: JI749_02870.
5. Shikimate <=> Shikimate 3-phosphate. ATP + Shikimate <=> ADP + Shikimate 3-phosphate (R02412, EC 2.7.1.71). Catalysed by shikimate kinase: JI749_04615.
6. Shikimate 3-phosphate <=> 5-O-(1-Carboxyvinyl)-3-phosphoshikimate. Phosphoenolpyruvate + Shikimate 3-phosphate <=> Orthophosphate + 5-O-(1-Carboxyvinyl)-3-phosphoshikimate (R03460, EC 2.5.1.19). Catalysed by 3-phosphoshikimate 1-carboxyvinyltransferase: JI749_01665, aroA (JI749_12125).
7. 5-O-(1-Carboxyvinyl)-3-phosphoshikimate <=> Chorismate. 5-O-(1-Carboxyvinyl)-3-phosphoshikimate <=> Chorismate + Orthophosphate (R01714, EC 4.2.3.5). Catalysed by chorismate synthase: aroC (JI749_15670).

UDP-MurNAc biosynthesis, Fru-6P => UDP-MurNAc (module M00995, complete in this genome)
1. D-Fructose 6-phosphate <=> D-Glucosamine 6-phosphate. L-Glutamine + D-Fructose 6-phosphate <=> L-Glutamate + D-Glucosamine 6-phosphate (R00768, EC 2.6.1.16). Catalysed by glutamine---fructose-6-phosphate transaminase (isomerizing): glmS (JI749_12585), JI749_13725.
2. D-Glucosamine 6-phosphate <=> alpha-D-Glucosamine 1-phosphate. alpha-D-Glucosamine 1-phosphate <=> D-Glucosamine 6-phosphate (R02060, EC 5.4.2.10). Catalysed by phosphoglucosamine mutase: JI749_06135.
3. alpha-D-Glucosamine 1-phosphate <=> N-Acetyl-alpha-D-glucosamine 1-phosphate. Acetyl-CoA + alpha-D-Glucosamine 1-phosphate <=> CoA + N-Acetyl-alpha-D-glucosamine 1-phosphate (R05332, EC 2.3.1.157). Catalysed by bifunctional UDP-N-acetylglucosamine pyrophosphorylase / glucosamine-1-phosphate N-acetyltransferase: glmU (JI749_12590).
4. N-Acetyl-alpha-D-glucosamine 1-phosphate <=> UDP-N-acetyl-alpha-D-glucosamine. UTP + N-Acetyl-alpha-D-glucosamine 1-phosphate <=> Diphosphate + UDP-N-acetyl-alpha-D-glucosamine (R00416, EC 2.7.7.23). Catalysed by bifunctional UDP-N-acetylglucosamine pyrophosphorylase / glucosamine-1-phosphate N-acetyltransferase: glmU.
5. UDP-N-acetyl-alpha-D-glucosamine <=> UDP-N-acetyl-3-(1-carboxyvinyl)-D-glucosamine. Phosphoenolpyruvate + UDP-N-acetyl-alpha-D-glucosamine <=> UDP-N-acetyl-3-(1-carboxyvinyl)-D-glucosamine + Orthophosphate (R00660, EC 2.5.1.7). Catalysed by UDP-N-acetylglucosamine 1-carboxyvinyltransferase: murA (JI749_16695).
6. UDP-N-acetyl-3-(1-carboxyvinyl)-D-glucosamine <=> UDP-N-acetylmuramate. UDP-N-acetylmuramate + NAD+ <=> UDP-N-acetyl-3-(1-carboxyvinyl)-D-glucosamine + NADH + H+ (R03191, EC 1.3.1.98). Catalysed by UDP-N-acetylmuramate dehydrogenase: murB (JI749_01500). Alternatively: UDP-N-acetylmuramate + NADP+ <=> UDP-N-acetyl-3-(1-carboxyvinyl)-D-glucosamine + NADPH + H+ (R03192, EC 1.3.1.98). Catalysed by UDP-N-acetylmuramate dehydrogenase: murB.

Tryptophan biosynthesis, chorismate => tryptophan (module M00023, complete in this genome)
1. Chorismate <=> Anthranilate. Chorismate + Ammonia <=> Anthranilate + Pyruvate + H2O (R00985, EC 4.1.3.27). Catalysed by anthranilate synthase component I: trpE (JI749_11270); anthranilate synthase component II: JI749_11265. Alternatively: Chorismate + L-Glutamine <=> Anthranilate + Pyruvate + L-Glutamate (R00986, EC 4.1.3.27). Catalysed by anthranilate synthase component I: trpE; anthranilate synthase component II: JI749_11265.
2. Anthranilate <=> N-(5-Phospho-D-ribosyl)anthranilate. N-(5-Phospho-D-ribosyl)anthranilate + Diphosphate <=> Anthranilate + 5-Phospho-alpha-D-ribose 1-diphosphate (R01073, EC 2.4.2.18). Catalysed by anthranilate phosphoribosyltransferase: trpD (JI749_11260).
3. N-(5-Phospho-D-ribosyl)anthranilate <=> 1-(2-Carboxyphenylamino)-1-deoxy-D-ribulose 5-phosphate (R03509, EC 5.3.1.24). Catalysed by phosphoribosylanthranilate isomerase: JI749_01700.
4. 1-(2-Carboxyphenylamino)-1-deoxy-D-ribulose 5-phosphate <=> Indoleglycerol phosphate. 1-(2-Carboxyphenylamino)-1-deoxy-D-ribulose 5-phosphate <=> Indoleglycerol phosphate + CO2 + H2O (R03508, EC 4.1.1.48). Catalysed by indole-3-glycerol phosphate synthase: trpC (JI749_11255).
5. Indoleglycerol phosphate <=> L-Tryptophan. L-Serine + Indoleglycerol phosphate <=> L-Tryptophan + D-Glyceraldehyde 3-phosphate + H2O (R02722, EC 4.2.1.20). Catalysed by tryptophan synthase alpha chain: JI749_01710; tryptophan synthase beta chain: trpB (JI749_01705).

Adenine ribonucleotide degradation, AMP => Urate (module M00958, complete in this genome)
1. AMP <=> IMP. Reaction R00181. No gene is listed for this step.
2. IMP <=> Inosine. IMP + H2O <=> Inosine + Orthophosphate (R01126, EC 3.1.3.5). Catalysed by 5'/3'-nucleotidase: surE (JI749_12795); 5'-nucleotidase / UDP-sugar diphosphatase: JI749_07235.
3. From the substrate of step 1: AMP <=> Adenosine. AMP + H2O <=> Adenosine + Orthophosphate (R00183, EC 3.1.3.5). Catalysed by 5'/3'-nucleotidase: surE; 5'-nucleotidase / UDP-sugar diphosphatase: JI749_07235.
4. Adenosine <=> Inosine. Adenosine + H2O <=> Inosine + Ammonia (R01560, EC 3.5.4.4). Catalysed by purine-nucleoside/S-methyl-5'-thioadenosine phosphorylase / adenosine deaminase: pgeF (JI749_07695).
5. Inosine <=> Hypoxanthine. Inosine + Orthophosphate <=> Hypoxanthine + alpha-D-Ribose 1-phosphate (R01863, EC 2.4.2.1). Catalysed by purine-nucleoside phosphorylase: JI749_00120; purine-nucleoside phosphorylase: deoD (JI749_03350); purine-nucleoside/S-methyl-5'-thioadenosine phosphorylase / adenosine deaminase: pgeF.
6. Hypoxanthine <=> Xanthine. Hypoxanthine + NAD+ + H2O <=> Xanthine + NADH + H+ (R01768, EC 1.17.1.4). Catalysed by xanthine dehydrogenase small subunit: xdhA (JI749_07345); xanthine dehydrogenase large subunit: xdhB (JI749_07350).
7. Xanthine <=> Urate. Xanthine + NAD+ + H2O <=> Urate + NADH + H+ (R02103, EC 1.17.1.4). Catalysed by xanthine dehydrogenase small subunit: xdhA; xanthine dehydrogenase large subunit: xdhB.

Ornithine biosynthesis, glutamate => ornithine (module M00028, complete in this genome)
1. L-Glutamate <=> N-Acetyl-L-glutamate. Acetyl-CoA + L-Glutamate <=> CoA + N-Acetyl-L-glutamate (R00259, EC 2.3.1.1). Catalysed by glutamate N-acetyltransferase / amino-acid N-acetyltransferase: argJ (JI749_04540).
2. N-Acetyl-L-glutamate <=> N-Acetyl-L-glutamate 5-phosphate. ATP + N-Acetyl-L-glutamate <=> ADP + N-Acetyl-L-glutamate 5-phosphate (R02649, EC 2.7.2.8). Catalysed by acetylglutamate kinase: argB (JI749_00505).
3. N-Acetyl-L-glutamate 5-phosphate <=> N-Acetyl-L-glutamate 5-semialdehyde. N-Acetyl-L-glutamate 5-semialdehyde + Orthophosphate + NADP+ <=> N-Acetyl-L-glutamate 5-phosphate + NADPH + H+ (R03443, EC 1.2.1.38). Catalysed by N-acetyl-gamma-glutamyl-phosphate reductase: argC (JI749_03355).
4. N-Acetyl-L-glutamate 5-semialdehyde <=> N-Acetylornithine. N-Acetylornithine + 2-Oxoglutarate <=> N-Acetyl-L-glutamate 5-semialdehyde + L-Glutamate (R02283, EC 2.6.1.11). Catalysed by acetylornithine/N-succinyldiaminopimelate aminotransferase: JI749_17110.
5. N-Acetylornithine <=> L-Ornithine. N-Acetylornithine + L-Glutamate <=> L-Ornithine + N-Acetyl-L-glutamate (R02282, EC 2.3.1.35). Catalysed by glutamate N-acetyltransferase / amino-acid N-acetyltransferase: argJ.

Guanine ribonucleotide biosynthesis, IMP => GDP,GTP (module M00050, complete in this genome)
1. IMP <=> Xanthosine 5'-phosphate. IMP + NAD+ + H2O <=> Xanthosine 5'-phosphate + NADH + H+ (R01130, EC 1.1.1.205). Catalysed by IMP dehydrogenase: guaB (JI749_14295).
2. Xanthosine 5'-phosphate <=> GMP. ATP + Xanthosine 5'-phosphate + Ammonia <=> AMP + Diphosphate + GMP (R01230, EC 6.3.5.2). Catalysed by GMP synthase (glutamine-hydrolysing): guaA (JI749_14265). Alternatively: ATP + Xanthosine 5'-phosphate + L-Glutamine + H2O <=> AMP + Diphosphate + GMP + L-Glutamate (R01231, EC 6.3.5.2). Catalysed by GMP synthase (glutamine-hydrolysing): guaA.
3. GMP <=> GDP. ATP + GMP <=> ADP + GDP (R00332, EC 2.7.4.8). Catalysed by guanylate kinase: gmk (JI749_14120).
4. GDP <=> GTP. ATP + GDP <=> ADP + GTP (R00330, EC 2.7.4.6). Catalysed by nucleoside-diphosphate kinase: ndk (JI749_14040).

Pyrimidine ribonucleotide biosynthesis, UMP => UDP/UTP,CDP/CTP (module M00052, complete in this genome)
1. UMP <=> UDP. ATP + UMP <=> ADP + UDP (R00158, EC 2.7.4.22). Catalysed by uridylate kinase: JI749_11140.
2. UDP <=> UTP. ATP + UDP <=> ADP + UTP (R00156, EC 2.7.4.6). Catalysed by nucleoside-diphosphate kinase: ndk.
3. UTP <=> CTP. ATP + UTP + Ammonia <=> ADP + Orthophosphate + CTP (R00571, EC 6.3.4.2). Catalysed by CTP synthase: JI749_11290. Alternatively: ATP + UTP + L-Glutamine + H2O <=> ADP + Orthophosphate + CTP + L-Glutamate (R00573, EC 6.3.4.2). Catalysed by CTP synthase: JI749_11290.
4. CTP <=> CDP. ATP + CDP <=> ADP + CTP (R00570, EC 2.7.4.6). Catalysed by nucleoside-diphosphate kinase: ndk.

Glucuronate degradation, glucuronate => pyruvate + glyceraldehyde-3P (module M00061, complete in this genome)
1. D-Glucuronate <=> D-Fructuronate (R01482, EC 5.3.1.12). Catalysed by glucuronate isomerase: uxaC (JI749_16615).
2. D-Fructuronate <=> D-Mannonate. D-Mannonate + NAD+ <=> D-Fructuronate + NADH + H+ (R02454, EC 1.1.1.57). Catalysed by fructuronate reductase: JI749_17170.
3. D-Mannonate <=> 2-Dehydro-3-deoxy-D-gluconate. D-Mannonate <=> 2-Dehydro-3-deoxy-D-gluconate + H2O (R05606, EC 4.2.1.8). Catalysed by mannonate dehydratase: JI749_00375, uxuA (JI749_06935).
4. 2-Dehydro-3-deoxy-D-gluconate <=> 2-Dehydro-3-deoxy-6-phospho-D-gluconate. ATP + 2-Dehydro-3-deoxy-D-gluconate <=> ADP + 2-Dehydro-3-deoxy-6-phospho-D-gluconate (R01541, EC 2.7.1.45). Catalysed by 2-dehydro-3-deoxygluconokinase: JI749_17175.
5. 2-Dehydro-3-deoxy-6-phospho-D-gluconate <=> Pyruvate + D-Glyceraldehyde 3-phosphate. 2-Dehydro-3-deoxy-6-phospho-D-gluconate <=> D-Glyceraldehyde 3-phosphate + Pyruvate (R05605, EC 4.1.2.14). Catalysed by 2-dehydro-3-deoxyphosphogluconate aldolase / (4S)-4-hydroxy-2-oxoglutarate aldolase: eda (JI749_05105).

NAD biosynthesis, aspartate => quinolinate => NAD (module M00115, complete in this genome)
1. L-Aspartate <=> Iminoaspartate. L-Aspartate + Oxygen <=> Iminoaspartate + Hydrogen peroxide (R00481, EC 1.4.3.16). Catalysed by L-aspartate oxidase: JI749_05090.
2. Iminoaspartate <=> Quinolinate. Quinolinate + 2 H2O + Orthophosphate <=> Iminoaspartate + Glycerone phosphate (R04292, EC 2.5.1.72). Catalysed by quinolinate synthase: nadA (JI749_05100).
3. Quinolinate <=> Nicotinate D-ribonucleotide. Nicotinate D-ribonucleotide + Diphosphate + CO2 <=> Quinolinate + 5-Phospho-alpha-D-ribose 1-diphosphate (R03348, EC 2.4.2.19). Catalysed by nicotinate-nucleotide pyrophosphorylase (carboxylating): nadC (JI749_14480).
4. Nicotinate D-ribonucleotide <=> Deamino-NAD+. ATP + Nicotinate D-ribonucleotide <=> Diphosphate + Deamino-NAD+ (R03005, EC 2.7.7.18). Catalysed by nicotinate-nucleotide adenylyltransferase: JI749_03580.
5. Deamino-NAD+ <=> NAD+. ATP + Deamino-NAD+ + Ammonia <=> AMP + Diphosphate + NAD+ (R00189, EC 6.3.1.5). Catalysed by NAD+ synthase: nadE (JI749_00640), JI749_14560.

Galactonate degradation, De Ley-Doudoroff pathway, galactonate => glycerate-3P (module M00552, complete in this genome)
1. D-Galactonate <=> 2-Dehydro-3-deoxy-D-galactonate. D-Galactonate <=> 2-Dehydro-3-deoxy-D-galactonate + H2O (R03033, EC 4.2.1.6). Catalysed by galactonate dehydratase: JI749_14670, JI749_14700, JI749_16730.
2. 2-Dehydro-3-deoxy-D-galactonate <=> 2-Dehydro-3-deoxy-6-phospho-D-galactonate. ATP + 2-Dehydro-3-deoxy-D-galactonate <=> ADP + 2-Dehydro-3-deoxy-6-phospho-D-galactonate (R03387, EC 2.7.1.58). Catalysed by 2-dehydro-3-deoxygalactonokinase: JI749_11220.
3. 2-Dehydro-3-deoxy-6-phospho-D-galactonate <=> D-Glyceraldehyde 3-phosphate. 2-Dehydro-3-deoxy-6-phospho-D-galactonate <=> Pyruvate + D-Glyceraldehyde 3-phosphate (R01064, EC 4.1.2.21). Catalysed by 2-dehydro-3-deoxyphosphogalactonate aldolase: JI749_11215.
4. D-Glyceraldehyde 3-phosphate <=> 3-Phospho-D-glyceroyl phosphate. Reaction R01061 (gap), as in step 5 of module M00003.
5. 3-Phospho-D-glyceroyl phosphate <=> 3-Phospho-D-glycerate. Reaction R01512 (JI749_05990), as in step 4 of module M00003.

Molybdenum cofactor biosynthesis, GTP => molybdenum cofactor (module M00880, complete in this genome)
1. GTP <=> (8S)-3',8-Cyclo-7,8-dihydroguanosine 5'-triphosphate. GTP + S-Adenosyl-L-methionine + Reduced acceptor <=> (8S)-3',8-Cyclo-7,8-dihydroguanosine 5'-triphosphate + 5'-Deoxyadenosine + L-Methionine + Acceptor (R09394, EC 4.1.99.22). Catalysed by GTP 3',8-cyclase: moaA (JI749_14600).
2. (8S)-3',8-Cyclo-7,8-dihydroguanosine 5'-triphosphate <=> Precursor Z. (8S)-3',8-Cyclo-7,8-dihydroguanosine 5'-triphosphate + H2O <=> Precursor Z + Diphosphate (R11372, EC 4.6.1.17). Catalysed by cyclic pyranopterin monophosphate synthase: moaC (JI749_11250).
3. Precursor Z <=> Molybdopterin. Precursor Z + 2 Thiocarboxy-[sulfur-carrier protein] <=> Molybdopterin + 2 Sulfur-carrier protein (R09395, EC 2.8.1.12). Catalysed by molybdopterin synthase catalytic subunit: JI749_08375.
4. Molybdopterin <=> Adenylated molybdopterin. ATP + Molybdopterin <=> Diphosphate + Adenylated molybdopterin (R09726, EC 2.7.7.75). Catalysed by molybdopterin adenylyltransferase: moaB (JI749_15845).
5. Adenylated molybdopterin <=> Molybdoenzyme molybdenum cofactor. Adenylated molybdopterin + Molybdate <=> Molybdoenzyme molybdenum cofactor + AMP + H2O (R09735, EC 2.10.1.1). Catalysed by molybdopterin molybdotransferase: JI749_11245.

Adenine ribonucleotide biosynthesis, IMP => ADP,ATP (module M00049, complete in this genome)
1. IMP <=> N6-(1,2-Dicarboxyethyl)-AMP. GTP + IMP + L-Aspartate <=> GDP + Orthophosphate + N6-(1,2-Dicarboxyethyl)-AMP (R01135, EC 6.3.4.4). Catalysed by adenylosuccinate synthase: JI749_06175.
2. N6-(1,2-Dicarboxyethyl)-AMP <=> AMP. N6-(1,2-Dicarboxyethyl)-AMP <=> Fumarate + AMP (R01083, EC 4.3.2.2). Catalysed by adenylosuccinate lyase: JI749_10105.
3. AMP <=> ADP. ATP + AMP <=> 2 ADP (R00127, EC 2.7.4.3). Catalysed by adenylate kinase: JI749_10865.
4. ADP <=> ATP. ATP + NDP <=> ADP + Nucleoside triphosphate (R00331, EC 2.7.4.6). Catalysed by nucleoside-diphosphate kinase: ndk.

Glycine cleavage system (module M00621, complete in this genome)
1. Glycine + Lipoylprotein <=> [Protein]-S8-aminomethyldihydrolipoyllysine + CO2 (R03425, EC 1.4.4.2). Catalysed by glycine cleavage system P protein (glycine dehydrogenase) subunit 1: gcvPA (JI749_15980); glycine cleavage system P protein (glycine dehydrogenase) subunit 2: gcvPB (JI749_15985).
2. [Protein]-S8-aminomethyldihydrolipoyllysine + Tetrahydrofolate <=> Dihydrolipoylprotein + 5,10-Methylenetetrahydrofolate + Ammonia (R04125, EC 2.1.2.10). Catalysed by glycine cleavage system T protein (aminomethyltransferase): gcvT (JI749_15970).
3. Dihydrolipoylprotein <=> Lipoylprotein. Dihydrolipoylprotein + NAD+ <=> Lipoylprotein + NADH + H+ (R03815, EC 1.8.1.4). Catalysed by dihydrolipoyl dehydrogenase: JI749_06880, lpdA.
4. From the substrate of step 2: Glycine + Tetrahydrofolate <=> Ammonia + 5,10-Methylenetetrahydrofolate. Glycine + Tetrahydrofolate + NAD+ <=> 5,10-Methylenetetrahydrofolate + Ammonia + CO2 + NADH + H+ (R01221, EC 1.4.1.27). Catalysed by glycine cleavage system P protein (glycine dehydrogenase) subunit 1: gcvPA; glycine cleavage system P protein (glycine dehydrogenase) subunit 2: gcvPB; dihydrolipoyl dehydrogenase: JI749_06880, lpdA; glycine cleavage system T protein (aminomethyltransferase): gcvT; glycine cleavage system H protein: gcvH (JI749_15975).

Leucine biosynthesis, 2-oxoisovalerate => 2-oxoisocaproate (module M00432, complete in this genome)
1. 3-Methyl-2-oxobutanoic acid + Acetyl-CoA <=> alpha-Isopropylmalate. alpha-Isopropylmalate + CoA <=> Acetyl-CoA + 3-Methyl-2-oxobutanoic acid + H2O (R01213, EC 2.3.3.13). Catalysed by 2-isopropylmalate synthase: JI749_09415, JI749_14520.
2. alpha-Isopropylmalate => (2R,3S)-3-Isopropylmalate. alpha-Isopropylmalate <=> 2-Isopropylmaleate + H2O (R03968, EC 4.2.1.33). Catalysed by 3-isopropylmalate/(R)-2-methylmalate dehydratase large subunit: leuC (JI749_02985); 3-isopropylmalate/(R)-2-methylmalate dehydratase small subunit: leuD (JI749_03360). Then: (2R,3S)-3-Isopropylmalate <=> 2-Isopropylmaleate + H2O (R04001, EC 4.2.1.33). Catalysed by 3-isopropylmalate/(R)-2-methylmalate dehydratase large subunit: leuC; 3-isopropylmalate/(R)-2-methylmalate dehydratase small subunit: leuD.
3. (2R,3S)-3-Isopropylmalate <=> 4-Methyl-2-oxopentanoate. (2R,3S)-3-Isopropylmalate + NAD+ <=> (2S)-2-Isopropyl-3-oxosuccinate + NADH + H+ (R04426, EC 1.1.1.85). Catalysed by 3-isopropylmalate dehydrogenase: leuB (JI749_03320). Then: 4-Methyl-2-oxopentanoate + CO2 <=> (2S)-2-Isopropyl-3-oxosuccinate (R01652). Non-enzymatic.

Fatty acid biosynthesis, initiation (module M00082, complete in this genome)
1. Acetyl-CoA <=> Malonyl-CoA. ATP + Acetyl-CoA + HCO3- <=> ADP + Orthophosphate + Malonyl-CoA (R00742, EC 6.4.1.2). Catalysed by acetyl-CoA carboxylase, biotin carboxylase subunit: accC (JI749_12255); acetyl-CoA carboxylase carboxyl transferase subunit alpha: JI749_04600; acetyl-CoA carboxylase carboxyl transferase subunit beta: JI749_01715; acetyl-CoA carboxylase biotin carboxyl carrier protein: accB (JI749_12250).
2. Malonyl-CoA <=> Malonyl-[acyl-carrier protein]. Malonyl-CoA + Acyl-carrier protein <=> CoA + Malonyl-[acyl-carrier protein] (R01626, EC 2.3.1.39). Catalysed by [acyl-carrier-protein] S-malonyltransferase: fabD (JI749_14150).
3. From the substrate of step 1: Acetyl-CoA <=> Acetyl-[acyl-carrier protein]. Reaction R01624. No gene is listed for this step.
4. Acetyl-[acyl-carrier protein] + Malonyl-[acyl-carrier protein] <=> Acetoacetyl-[acp]. Reaction R04355 (fabB, fabF), as in step 1 of module M00083.
* Alternative to steps 3-4: Acetyl-CoA + Malonyl-[acyl-carrier protein] <=> Acetoacetyl-[acp]. Acetyl-CoA + Malonyl-[acyl-carrier protein] <=> Acetoacetyl-[acp] + CoA + CO2 (R10707, EC 2.3.1.180). Catalysed by 3-oxoacyl-[acyl-carrier-protein] synthase III: JI749_13525.

dTDP-L-Rha biosynthesis, Glc-1P => dTDP-L-Rha (module M00793, complete in this genome)
1. D-Glucose 1-phosphate <=> dTDP-glucose. dTTP + D-Glucose 1-phosphate <=> Diphosphate + dTDP-glucose (R02328, EC 2.7.7.24). Catalysed by glucose-1-phosphate thymidylyltransferase: rfbA (JI749_13915).
2. dTDP-glucose <=> dTDP-4-oxo-6-deoxy-D-glucose. dTDP-glucose <=> dTDP-4-oxo-6-deoxy-D-glucose + H2O (R06513, EC 4.2.1.46). Catalysed by dTDP-glucose 4,6-dehydratase: rfbB (JI749_13925).
3. dTDP-4-oxo-6-deoxy-D-glucose <=> dTDP-4-dehydro-beta-L-rhamnose (R06514, EC 5.1.3.13). Catalysed by dTDP-4-dehydrorhamnose 3,5-epimerase: rfbC (JI749_13930).
4. dTDP-4-dehydro-beta-L-rhamnose <=> dTDP-L-rhamnose. dTDP-L-rhamnose + NADP+ <=> dTDP-4-dehydro-beta-L-rhamnose + NADPH + H+ (R02777, EC 1.1.1.133). Catalysed by dTDP-4-dehydrorhamnose reductase: rfbD (JI749_13920).

Glycogen biosynthesis, glucose-1P => glycogen/starch (module M00854, complete in this genome)
1. D-Glucose 1-phosphate <=> UDP-glucose. UTP + D-Glucose 1-phosphate <=> Diphosphate + UDP-glucose (R00289, EC 2.7.7.9). Catalysed by UTP--glucose-1-phosphate uridylyltransferase: galU (JI749_05150).
2. UDP-glucose <=> Amylose. Reaction R00292. No gene is listed for this step.
3. From the substrate of step 1: D-Glucose 1-phosphate <=> ADP-glucose. ATP + D-Glucose 1-phosphate <=> Diphosphate + ADP-glucose (R00948, EC 2.7.7.27). Catalysed by glucose-1-phosphate adenylyltransferase: glgC (JI749_08225).
4. ADP-glucose <=> Amylose. ADP-glucose + Amylose <=> ADP + Amylose (R02421, EC 2.4.1.21). Catalysed by starch synthase: glgA (JI749_08230).
5. Amylose <=> Starch (R02110, EC 2.4.1.18). Catalysed by 1,4-alpha-glucan branching enzyme: glgB (JI749_08220).

Lipoic acid biosynthesis, plants and bacteria, octanoyl-ACP => dihydrolipoyl-E2/H (module M00881, complete in this genome)
1. Octanoyl-[acp] <=> [Lipoyl-carrier protein E2]-N6-octanoyl-L-lysine. Octanoyl-[acp] + Lipoyl-carrier protein E2 <=> [Lipoyl-carrier protein E2]-N6-octanoyl-L-lysine + Acyl-carrier protein (R12427, EC 2.3.1.181). Catalysed by lipoyl(octanoyl) transferase: lipB (JI749_10985).
2. [Lipoyl-carrier protein E2]-N6-octanoyl-L-lysine <=> Enzyme N6-(dihydrolipoyl)lysine. [Lipoyl-carrier protein E2]-N6-octanoyl-L-lysine + [Fe-S] cluster scaffold protein carrying a [4Fe-4S]2+ cluster + 2 S-Adenosyl-L-methionine + 2 Reduced [2Fe-2S] ferredoxin + 8 H+ <=> Enzyme N6-(dihydrolipoyl)lysine + [Fe-S] cluster scaffold protein + 2 Hydrogen sulfide + 4 Fe2+ + 2 L-Methionine + 2 5'-Deoxyadenosine + 2 Oxidized [2Fe-2S] ferredoxin (R12423, EC 2.8.1.8). Catalysed by lipoyl synthase: lipA (JI749_11525).
3. From the substrate of step 1: Octanoyl-[acp] <=> [Glycine cleavage system H]-N6-octanoyl-L-lysine. Octanoyl-[acp] + Glycine cleavage system H <=> [Glycine cleavage system H]-N6-octanoyl-L-lysine + Acyl-carrier protein (R12428, EC 2.3.1.181). Catalysed by lipoyl(octanoyl) transferase: lipB.
4. [Glycine cleavage system H]-N6-octanoyl-L-lysine <=> Dihydrolipoylprotein. [Glycine cleavage system H]-N6-octanoyl-L-lysine + [Fe-S] cluster scaffold protein carrying a [4Fe-4S]2+ cluster + 2 S-Adenosyl-L-methionine + 2 Reduced [2Fe-2S] ferredoxin + 8 H+ <=> Dihydrolipoylprotein + [Fe-S] cluster scaffold protein + 2 Hydrogen sulfide + 4 Fe2+ + 2 L-Methionine + 2 5'-Deoxyadenosine + 2 Oxidized [2Fe-2S] ferredoxin (R12424, EC 2.8.1.8). Catalysed by lipoyl synthase: lipA.

UDP-L-FucNAc biosynthesis, UDP-GlcNAc => UDP-L-FucNAc (module M00923, complete in this genome)
1. UDP-N-acetyl-alpha-D-glucosamine <=> UDP-2-acetamido-2,6-dideoxy-beta-L-arabino-hexos-4-ulose. UDP-N-acetyl-alpha-D-glucosamine <=> UDP-2-acetamido-2,6-dideoxy-beta-L-arabino-hexos-4-ulose + H2O (R09697, EC 4.2.1.115). Catalysed by UDP-N-acetylglucosamine 4,6-dehydratase: JI749_13375.
2. UDP-2-acetamido-2,6-dideoxy-beta-L-arabino-hexos-4-ulose <=> UDP-2-acetamido-2,6-dideoxy-beta-L-lyxo-4-hexulose (R12553, EC 1.1.1.367). Catalysed by UDP-2-acetamido-2,6-beta-L-arabino-hexul-4-ose reductase: JI749_13380.
3. UDP-2-acetamido-2,6-dideoxy-beta-L-lyxo-4-hexulose <=> UDP-2-acetamido-2,6-dideoxy-beta-L-talose. UDP-2-acetamido-2,6-dideoxy-beta-L-lyxo-4-hexulose + NADPH + H+ <=> UDP-2-acetamido-2,6-dideoxy-beta-L-talose + NADP+ (R12552, EC 1.1.1.367). Catalysed by UDP-2-acetamido-2,6-beta-L-arabino-hexul-4-ose reductase: JI749_13380.
4. UDP-2-acetamido-2,6-dideoxy-beta-L-talose <=> UDP-N-acetyl-beta-L-fucosamine (R10676, EC 5.1.3.28). Catalysed by UDP-N-acetyl-L-fucosamine synthase: wecB (JI749_13385).

Guanine ribonucleotide degradation, GMP => Urate (module M00959, complete in this genome)
1. GMP <=> Guanosine. GMP + H2O <=> Guanosine + Orthophosphate (R01227, EC 3.1.3.5). Catalysed by 5'/3'-nucleotidase: surE; 5'-nucleotidase / UDP-sugar diphosphatase: JI749_07235.
2. Guanosine <=> Guanine. Guanosine + Orthophosphate <=> Guanine + alpha-D-Ribose 1-phosphate (R02147, EC 2.4.2.1). Catalysed by purine-nucleoside phosphorylase: JI749_00120; purine-nucleoside phosphorylase: deoD; purine-nucleoside/S-methyl-5'-thioadenosine phosphorylase / adenosine deaminase: pgeF.
3. Guanine <=> Xanthine. Guanine + H2O <=> Xanthine + Ammonia (R01676, EC 3.5.4.3). Catalysed by guanine deaminase: guaD (JI749_07385).
4. Xanthine <=> Urate. Reaction R02103 (xdhA, xdhB), as in step 7 of module M00958.

Serine biosynthesis, glycerate-3P => serine (module M00020, complete in this genome)
1. 3-Phospho-D-glycerate <=> 3-Phosphonooxypyruvate. 3-Phospho-D-glycerate + NAD+ <=> 3-Phosphonooxypyruvate + NADH + H+ (R01513, EC 1.1.1.95). Catalysed by D-3-phosphoglycerate dehydrogenase / 2-oxoglutarate reductase: JI749_06160.
2. 3-Phosphonooxypyruvate <=> O-Phospho-L-serine. O-Phospho-L-serine + 2-Oxoglutarate <=> 3-Phosphonooxypyruvate + L-Glutamate (R04173, EC 2.6.1.52). Catalysed by phosphoserine aminotransferase: JI749_06155.
3. O-Phospho-L-serine <=> L-Serine. O-Phospho-L-serine + H2O <=> L-Serine + Orthophosphate (R00582, EC 3.1.3.3). Catalysed by phosphoserine phosphatase: serB (JI749_09100).

Proline biosynthesis, glutamate => proline (module M00015, complete in this genome)
1. L-Glutamate <=> L-Glutamyl 5-phosphate. ATP + L-Glutamate <=> ADP + L-Glutamyl 5-phosphate (R00239, EC 2.7.2.11). Catalysed by glutamate 5-kinase: JI749_03590.
2. L-Glutamyl 5-phosphate <=> L-Glutamate 5-semialdehyde. L-Glutamate 5-semialdehyde + Orthophosphate + NADP+ <=> L-Glutamyl 5-phosphate + NADPH + H+ (R03313, EC 1.2.1.41). Catalysed by glutamate-5-semialdehyde dehydrogenase: JI749_03585.
3. L-Glutamate 5-semialdehyde <=> (S)-1-Pyrroline-5-carboxylate. L-Glutamate 5-semialdehyde <=> (S)-1-Pyrroline-5-carboxylate + H2O (R03314). Non-enzymatic.
4. (S)-1-Pyrroline-5-carboxylate <=> L-Proline. L-Proline + NADP+ <=> (S)-1-Pyrroline-5-carboxylate + NADPH + H+ (R01251, EC 1.5.1.2). Catalysed by pyrroline-5-carboxylate reductase: JI749_07725.

Propanoyl-CoA metabolism, propanoyl-CoA => succinyl-CoA (module M00741, complete in this genome)
1. Propanoyl-CoA <=> (S)-Methylmalonyl-CoA. ATP + Propanoyl-CoA + HCO3- <=> ADP + Orthophosphate + (S)-Methylmalonyl-CoA (R01859, EC 6.4.1.3). Catalysed by propionyl-CoA carboxylase alpha subunit: JI749_00990; propionyl-CoA carboxylase beta subunit: JI749_00980.
2. (S)-Methylmalonyl-CoA <=> (R)-Methylmalonyl-CoA. (R)-Methylmalonyl-CoA <=> (S)-Methylmalonyl-CoA (R02765, EC 5.1.99.1). Catalysed by methylmalonyl-CoA/ethylmalonyl-CoA epimerase: mce (JI749_01000).
3. (R)-Methylmalonyl-CoA <=> Succinyl-CoA (R00833, EC 5.4.99.2). Catalysed by methylmalonyl-CoA mutase: scpA (JI749_00995).

Betaine biosynthesis, choline => betaine (module M00555, complete in this genome)
1. Choline <=> Betaine aldehyde. Choline + Acceptor <=> Betaine aldehyde + Reduced acceptor (R01025, EC 1.1.99.1). Catalysed by choline dehydrogenase: betA (JI749_09375).
2. Betaine aldehyde <=> Betaine. Betaine aldehyde + NAD+ + H2O <=> Betaine + NADH + 2 H+ (R02565, EC 1.2.1.8). Catalysed by betaine-aldehyde dehydrogenase: betB (JI749_09370). Alternatively: Betaine aldehyde + NADP+ + H2O <=> Betaine + NADPH + 2 H+ (R02566, EC 1.2.1.8). Catalysed by betaine-aldehyde dehydrogenase: betB.

Assimilatory nitrate reduction, nitrate => ammonia (module M00531, complete in this genome)
1. Nitrate <=> Nitrite. Nitrite + Acceptor + H2O <=> Nitrate + Reduced acceptor (R00798, EC 1.7.99.-). Catalysed by assimilatory nitrate reductase catalytic subunit: JI749_15325.
2. Nitrite <=> Ammonia. Ammonia + 3 NAD+ + 2 H2O <=> Nitrite + 3 NADH + 3 H+ (R00787, EC 1.7.1.4). Catalysed by nitrite reductase [NAD(P)H] small subunit: nirD (JI749_08180); nitrite reductase [NAD(P)H] large subunit: JI749_08185. Alternatively: Ammonia + 3 NADP+ + 2 H2O <=> Nitrite + 3 NADPH + 3 H+ (R00789, EC 1.7.1.4). Catalysed by nitrite reductase [NAD(P)H] small subunit: nirD; nitrite reductase [NAD(P)H] large subunit: JI749_08185.

Arginine biosynthesis, ornithine => arginine (module M00844, complete in this genome)
1. Carbamoyl phosphate + L-Ornithine <=> L-Citrulline. Carbamoyl phosphate + L-Ornithine <=> Orthophosphate + L-Citrulline (R01398, EC 2.1.3.3). Catalysed by ornithine carbamoyltransferase: argF (JI749_17105).
2. L-Citrulline + L-Aspartate <=> N-(L-Arginino)succinate. ATP + L-Citrulline + L-Aspartate <=> AMP + Diphosphate + N-(L-Arginino)succinate (R01954, EC 6.3.4.5). Catalysed by argininosuccinate synthase: JI749_03115.
3. N-(L-Arginino)succinate <=> L-Arginine + Fumarate. N-(L-Arginino)succinate <=> Fumarate + L-Arginine (R01086, EC 4.3.2.1). Catalysed by argininosuccinate lyase: argH (JI749_04365).

GDP-Man biosynthesis, Fru-6P => GDP-Man (module M01000, complete in this genome)
1. D-Fructose 6-phosphate <=> D-Mannose 6-phosphate. D-Mannose 6-phosphate <=> D-Fructose 6-phosphate (R00772, EC 5.3.1.8). Catalysed by mannose-6-phosphate isomerase: JI749_13895.
2. D-Mannose 6-phosphate <=> D-Mannose 1-phosphate (R01818, EC 5.4.2.8). Catalysed by phosphomannomutase: JI749_10450.
3. D-Mannose 1-phosphate <=> GDP-mannose. GTP + D-Mannose 1-phosphate <=> Diphosphate + GDP-mannose (R00885, EC 2.7.7.13). Catalysed by mannose-1-phosphate guanylyltransferase: JI749_10490.
